One subsystem of kegg_model (ArnaudBelcour/kegg2bipartitegraph), a genome-scale metabolic model of an organism or community that the file does not name: 72 reactions and 114 genes.

- 5-Acetamidopentanoate + NADH + H+ + CO2 => 6-Acetamido-2-oxohexanoate + NAD+ + H2O in the cytosol. rxn02893, no gene assigned.
- 6-Acetamido-2-oxohexanoate + H2O => Acetate + 6-Amino-2-oxohexanoate in the cytosol. 6-acetamido-2-oxohexanoate amidohydrolase, no gene assigned.
- 6-Amino-2-oxohexanoate => Delta1-Piperideine-2-carboxylate + H2O in the cytosol. 6-Amino-2-oxohexanoate cyclation, no gene assigned.
- D-Lysopine + NADP+ + H2O => L-Lysine + Pyruvate + NADPH + H+ in the cytosol. N2-(D-1-carboxylethyl)-L-lysine:NADP+ oxidoreductase (L-lysine-forming), no gene assigned.
- Acetyl phosphate + L-Lysine => Orthophosphate + N6-Acetyl-L-lysine in the cytosol. acetyl-phosphate:L-lysine N6-acetyltransferase, encoded by K18854.
- N6-Acetyl-L-lysine + H2O => Acetate + L-Lysine in the cytosol. N6-acetyl-L-lysine amidohydrolase, no gene assigned.
- L-Lysine => D-Lysine in the cytosol. lysine racemase, encoded by K25316 or K25317.
- D-Lysine + 2-Oxo acid => 6-Amino-2-oxohexanoate + D-Amino acid in the cytosol. D-lysine:2-oxocarboxylate aminotransferase, encoded by K00824.
- D-Lysine => 6-Amino-2-oxohexanoate in the cytosol. R13034, encoded by K26064.
- D-Lysine => Cadaverine + CO2 in the cytosol. D-lysine carboxy-lyase, encoded by K23385.
- Cadaverine + 2-Oxoglutarate => 5-Aminopentanal + L-Glutamate in the cytosol. cadaverine:2-oxoglutarate aminotransferase, encoded by K09251.
- 5-Aminopentanal + NAD+ + H2O => 5-Aminopentanoate + NADH + H+ in the cytosol. 5-aminopentanal:NAD+ 1-oxidoreductase, encoded by K00137.
- 5-Aminopentanoate + 2-Oxoglutarate => 5-Oxopentanoate + L-Glutamate in the cytosol. 5-aminopentanoate:2-oxoglutarate aminotransferase, encoded by K07250 or K14268.
- 5-Oxopentanoate + NAD+ + H2O => Glutarate + NADH + H+ in the cytosol. glutarate-semialdehyde:NAD+ oxidoreductase, encoded by K00135.
- Glutarate + 2-Oxoglutarate + Oxygen => (S)-2-Hydroxyglutarate + Succinate + CO2 in the cytosol. glutarate,2-oxoglutarate:oxygen oxidoreductase ((S)-2-hydroxyglutarate-forming), encoded by K15737.
- (S)-2-Hydroxyglutarate + Quinone => 2-Oxoglutarate + Hydroquinone in the cytosol. (S)-2-hydroxyglutarate:quinone oxidoreductase, encoded by K15736.
- 4-Trimethylammoniobutanoate + 2-Oxoglutarate + Oxygen => Carnitine + Succinate + CO2 in the cytosol. 4-trimethylammoniobutanoate,2-oxoglutarate:oxygen oxidoreductase (3-hydroxylating), encoded by K00471.
- N6-Acetyl-L-lysine + 2-Oxoglutarate => 6-Acetamido-2-oxohexanoate + L-Glutamate in the cytosol. N6-acetyl-L-lysine:2-oxoglutarate aminotransferase, no gene assigned.
- N6,N6,N6-Trimethyl-L-lysine + 2-Oxoglutarate + Oxygen => (3S)-3-Hydroxy-N6,N6,N6-trimethyl-L-lysine + Succinate + CO2 in the cytosol. N6,N6,N6-trimethyl-L-lysine,2-oxoglutarate:oxygen oxidoreductase (3-hydroxylating), encoded by K00474.
- L-2-Aminoadipate + 2-Oxoglutarate => 2-Oxoadipate + L-Glutamate in the cytosol. L-2-aminoadipate:2-oxoglutarate aminotransferase, encoded by K00825 or K00838 or K05825 or K26062.
- 2-Oxoadipate + Thiamin diphosphate => 4-Carboxy-1-hydroxybutyryl-ThPP + CO2 in the cytosol. R13166, encoded by K15791.
- 4-Carboxy-1-hydroxybutyryl-ThPP + Enzyme N6-(lipoyl)lysine => [Dihydrolipoyllysine-residue succinyltransferase] S-glutaryldihydrolipoyllysine + Thiamin diphosphate in the cytosol. R13167, encoded by K15791.
- 2-Oxoadipate + Oxygen => (R)-2-Hydroxyglutarate + CO2 in the cytosol. 2-oxoadipate dioxygenase/carboxy lyase, encoded by K25986 or K28522.
- (R)-2-Hydroxyglutarate => 2-Oxoglutarate in the cytosol. R13036, encoded by K26063.
- Protein lysine + 2-Oxoglutarate + Oxygen => Procollagen 5-hydroxy-L-lysine + Succinate + CO2 in the cytosol. [procollagen]-L-lysine,2-oxoglutarate:oxygen oxidoreductase (5-hydroxylating), encoded by K00473 or K13645 or K13646 or K13647.
- UDP-alpha-D-galactose + Procollagen 5-hydroxy-L-lysine => UDP + 5-(D-Galactosyloxy)-L-lysine-procollagen in the cytosol. UDP-alpha-D-galactose:procollagen-5-hydroxy-L-lysine D-galactosyltransferase, encoded by K11703 or K13646.
- ATP + Glutarate + CoA => ADP + Orthophosphate + Glutaryl-CoA in the cytosol. glutarate:CoA ligase (ADP-forming), no gene assigned.
- Glutaryl-CoA + Electron-transferring flavoprotein => Crotonoyl-CoA + Reduced electron-transferring flavoprotein + CO2 in the cytosol. glutaryl-CoA:electron-transfer flavoprotein 2,3-oxidoreductase (decarboxylating), encoded by K00252.
- Glutaryl-CoA + Enzyme N6-(dihydrolipoyl)lysine => CoA + [Dihydrolipoyllysine-residue succinyltransferase] S-glutaryldihydrolipoyllysine in the cytosol. glutaryl-CoA:enzyme-N6-(dihydrolipoyl)lysine S-glutaryltransferase, encoded by K00658.
- Glutarate + Succinyl-CoA => Glutaryl-CoA + Succinate in the cytosol. R13035, encoded by K01041.
- D-Lysine => (2R,5S)-2,5-Diaminohexanoate in the cytosol. D-2,6-diaminohexanoic acid 5,6-aminomutase, encoded by K01844 or K18011.
- (2R,5S)-2,5-Diaminohexanoate + H2O + NAD+ => 2-Amino-5-oxohexanoate + Ammonia + NADH + H+ in the cytosol. 2,5-diaminohexanoate:NAD+ oxidoreductase (deaminating), encoded by K21672.
- (2R,5S)-2,5-Diaminohexanoate + H2O + NADP+ => 2-Amino-5-oxohexanoate + Ammonia + NADPH + H+ in the cytosol. 2,5-diaminohexanoate:NADP+ oxidoreductase (deaminating), encoded by K21672.
- L-Lysine => (3S)-3,6-Diaminohexanoate in the cytosol. L-lysine 2,3-aminomutase, encoded by K01843.
- (3S)-3,6-Diaminohexanoate => (3S,5S)-3,5-Diaminohexanoate in the cytosol. (3S)-3,6-diaminohexanoate 5,6-aminomutase, encoded by K01844 or K18011.
- (3S,5S)-3,5-Diaminohexanoate + H2O + NAD+ => (S)-5-Amino-3-oxohexanoic acid + Ammonia + NADH + H+ in the cytosol. L-erythro-3,5-diaminohexanoate:NAD+ oxidoreductase (deaminating), encoded by K18012.
- (S)-5-Amino-3-oxohexanoic acid + Acetyl-CoA => L-3-Aminobutyryl-CoA + Acetoacetate in the cytosol. (5S)-5-amino-3-oxohexanoate:acetyl-CoA ethylamine transferase, encoded by K18013.
- Butanoyl-CoA + Acetoacetate => Butanoic acid + Acetoacetyl-CoA in the cytosol. butanoyl-CoA:acetoacetate CoA-transferase, encoded by K01034 or K01035.
- L-3-Aminobutyryl-CoA => Crotonoyl-CoA + Ammonia in the cytosol. L-3-aminobutyryl-CoA ammonia-lyase, encoded by K18014.
- L-Lysine + Oxygen + H2O => 6-Amino-2-oxohexanoate + Ammonia + Hydrogen peroxide in the cytosol. L-lysine:oxygen 2-oxidoreductase (deaminating), no gene assigned.
- L-Lysine + Oxygen => 5-Aminopentanamide + CO2 + H2O in the cytosol. L-lysine:oxygen 2-oxidoreductase (decarboxylating), encoded by K00468.
- 5-Aminopentanamide + H2O => 5-Aminopentanoate + Ammonia in the cytosol. 5-aminopentanamide amidohydrolase, encoded by K01506.
- L-Lysine + Acetyl-CoA => N6-Acetyl-L-lysine + CoA in the cytosol. acetyl-CoA:L-lysine N6-acetyltransferase, encoded by K18854.
- L-Lysine => Cadaverine + CO2 in the cytosol. L-lysine carboxy-lyase (cadaverine-forming), encoded by K01582 or K28682.
- (S)-3-Hydroxybutanoyl-CoA + NAD+ => Acetoacetyl-CoA + NADH + H+ in the cytosol. (S)-3-hydroxybutanoyl-CoA:NAD+ oxidoreductase, encoded by K00022 or K01782 or K01825 or K07514 or K07516 or K10527 or K15016.
- Butanoyl-CoA + NADP+ => Crotonoyl-CoA + NADPH + H+ in the cytosol. butanoyl-CoA:NADP+ 2,3-oxidoreductase, encoded by K17829.
- Enzyme N6-(dihydrolipoyl)lysine + NAD+ => Enzyme N6-(lipoyl)lysine + NADH + H+ in the cytosol. enzyme N6-(dihydrolipoyl)lysine:NAD+ oxidoreductase, encoded by K00382.
- GTP + L-Hydroxylysine => GDP + 5-Phosphooxy-L-lysine in the cytosol. GTP:5-hydroxy-L-lysine O-phosphotransferase, encoded by K18201.
- 5-Phosphooxy-L-lysine + H2O => L-2-Aminoadipate 6-semialdehyde + Ammonia + Orthophosphate in the cytosol. (5R)-5-phosphooxy-L-lysine phosphate-lyase (deaminating; (S)-2-amino-6-oxohexanoate-forming), encoded by K18202.
- L-2-Aminoadipate 6-semialdehyde => L-2-Aminoadipate in the cytosol. R13037, encoded by K26061.
- L-2-Aminoadipate 6-semialdehyde + NADP+ + H2O => L-2-Aminoadipate + NADPH + H+ in the cytosol. L-2-aminoadipate-6-semialdehyde:NADP+ 6-oxidoreductase, encoded by K14085.
- L-2-Aminoadipate 6-semialdehyde + NAD+ + H2O => L-2-Aminoadipate + NADH + H+ in the cytosol. L-2-aminoadipate-6-semialdehyde:NAD+ 6-oxidoreductase, encoded by K14085.
- 5-Acetamidopentanoate + H2O => Acetate + 5-Aminopentanoate in the cytosol. 5-acetamidopentanoate amidohydrolase, no gene assigned.
- 4-Trimethylammoniobutanal + NAD+ + H2O => 4-Trimethylammoniobutanoate + NADH + H+ in the cytosol. 4-trimethylammoniobutanal:NAD+ 1-oxidoreductase;, encoded by K00128 or K00149 or K14085.
- (S)-3-Hydroxybutanoyl-CoA => Crotonoyl-CoA + H2O in the cytosol. (S)-3-hydroxybutanoyl-CoA hydro-lyase, encoded by K01692 or K01715 or K01782 or K01825 or K07511 or K07514 or K07515 or K10527 or K13767 or K15016.
- N6-(L-1,3-Dicarboxypropyl)-L-lysine + NAD+ + H2O => L-Glutamate + L-2-Aminoadipate 6-semialdehyde + NADH + H+ in the cytosol. N6-(L-1,3-dicarboxypropyl)-L-lysine:NAD+ oxidoreductase;, encoded by K14157.
- N6-(L-1,3-Dicarboxypropyl)-L-lysine + NADP+ + H2O => L-Glutamate + L-2-Aminoadipate 6-semialdehyde + NADPH + H+ in the cytosol. N6-(L-1,3-dicarboxypropyl)-L-lysine:NADP+ oxidoreductase, encoded by K00293 or K24034.
- 4-Trimethylammoniobutanal + Glycine => (3S)-3-Hydroxy-N6,N6,N6-trimethyl-L-lysine in the cytosol. 5,10-Methylenetetrahydrofolate:glycine hydroxymethyltransferase, no gene assigned.
- Butanoyl-CoA + NAD+ => Crotonoyl-CoA + NADH + H+ in the cytosol. butanoyl-CoA:NAD+ trans-2-oxidoreductase, encoded by K00209.
- 2 Acetyl-CoA => CoA + Acetoacetyl-CoA in the cytosol. acetyl-CoA:acetyl-CoA C-acetyltransferase, encoded by K00626 or K00632 or K07508 or K07509 or K07513.
- N6,N6,N6-Trimethyl-L-lysine + 2 Protein => Protein N6,N6,N6-trimethyl-L-lysine + 2 H2O in the cytosol. rxn11598, no gene assigned.
- N6-(L-1,3-Dicarboxypropyl)-L-lysine + NADP+ + H2O => L-Lysine + 2-Oxoglutarate + NADPH + H+ in the cytosol. N6-(L-1,3-dicarboxypropyl)-L-lysine:NADP+ oxidoreductase (L-lysine-forming), encoded by K14157.
- Protein lysine + S-Adenosyl-L-methionine => Protein N6-methyl-L-lysine + S-Adenosyl-L-homocysteine in the cytosol. rxn06515, encoded by K04462 or K06101 or K09186 or K09187 or K09188 or K09189 or K11419 or K11420 or K11422 or K11423 or K11424 or K11425 or K11426 or K11427 or K11428 or K11430 or K11431 or K11432 or K11433 or K14959 or K15588 or K17451 or K18494 or K18804 or K18826 or K20795 or K20796 or K22410 or K22748 or K23700 or K24405 or K24406 or K24407.
- S-Adenosyl-L-methionine + Protein N6-methyl-L-lysine => S-Adenosyl-L-homocysteine + Protein N6,N6-dimethyl-L-lysine in the cytosol. S-adenosyl-L-methionine:cytochrome-c-L-lysine N6-methyltransferase, encoded by K06101 or K09186 or K09187 or K09188 or K09189 or K11419 or K11420 or K11422 or K11423 or K11424 or K11425 or K11426 or K11427 or K11429 or K11430 or K11432 or K11433 or K14959 or K15588 or K17451 or K18494 or K18804 or K18826 or K20796 or K22748 or K23700 or K24405 or K24407.
- S-Adenosyl-L-methionine + Protein N6,N6-dimethyl-L-lysine => S-Adenosyl-L-homocysteine + Protein N6,N6,N6-trimethyl-L-lysine in the cytosol. S-adenosyl-L-methionine:cytochrome-c-L-lysine N6-methyltransferase, encoded by K06101 or K09186 or K09187 or K09188 or K09189 or K11419 or K11420 or K11421 or K11422 or K11423 or K11424 or K11425 or K11426 or K11427 or K11430 or K11432 or K14959 or K15588 or K17451 or K18494 or K18804 or K18826 or K20796 or K22748 or K23700 or K24407.
- N6-(L-1,3-Dicarboxypropyl)-L-lysine + NAD+ + H2O => L-Lysine + 2-Oxoglutarate + NADH + H+ in the cytosol. N6-(L-1,3-dicarboxypropyl)-L-lysine:NAD+ oxidoreductase (L-lysine-forming), encoded by K00290.
- (S)-2,3,4,5-Tetrahydropyridine-2-carboxylate => L-Pipecolate in the cytosol. rxn12064, encoded by K26065.
- L-Pipecolate + Oxygen => (S)-2,3,4,5-Tetrahydropyridine-2-carboxylate + Hydrogen peroxide in the cytosol. L-pipecolate:oxygen 1,6-oxidoreductase, encoded by K00306.
- (S)-2,3,4,5-Tetrahydropyridine-2-carboxylate + H2O => L-2-Aminoadipate 6-semialdehyde in the cytosol. (S)-2-amino-6-oxohexanoate hydro-lyase (spontaneous), encoded by K19064.
- L-Pipecolate + NAD+ => Delta1-Piperideine-2-carboxylate + NADH + H+ in the cytosol. L-pipecolate:NAD+ 2-oxidoreductase, encoded by K19743.
- L-Pipecolate + FAD => FADH2 + (S)-2,3,4,5-Tetrahydropyridine-2-carboxylate in the cytosol. L-pipecolate:(acceptor) 1,6-oxidoreductase, no gene assigned.
- L-Pipecolate + NADP+ => Delta1-Piperideine-2-carboxylate + NADPH + H+ in the cytosol. L-pipecolate:NADP+ 2-oxidoreductase, encoded by K13609 or K19743.

Subsystem: Lysine degradation